Glycerolipid metabolism in Agathobacter rectalis M104/1
Subsystem of 657317.3 (emmamglass/PATHGENN), a genome-scale metabolic model of Agathobacter rectalis M104/1. It holds 8 reactions and 15 genes.
The model file names no subsystems; reactions are grouped by the subsystem or pathway that their identifiers have in BiGG, VMH, KEGG or MetaCyc, so a group may be only a fragment of its pathway.
Gene identifiers with a prefix, such as hau:Haur_2956, appear to be sequence matches in KEGG and can belong to other species.

reaction | equation | compartment | EC | gene rule | PMID
Monoacylglycerol Acylhydrolase | Glyceride + H2O <-> Carboxylic acid + H+ + Glycerol | cytosol | 3.1.1.23, 3.1.1.79 | hau:Haur_2956 | -
ATP:glycerol 3-phosphotransferase | ATP + Glycerol <-> ADP + H+ + Glycerol-3-phosphate | cytosol | 2.7.1.30 | era:ERE_08550 | -
Sn-Glycerol-3-Phosphate Phosphohydrolase | Glycerol-3-phosphate + H2O -> Glycerol + Phosphate | cytosol | 3.1.3.21 | vig:BKP57_15180 or apak:AP3564_14910 or serj:SGUI_0161 | -
Digalactosyl-diacylglycerol galactohydrolase | 2,3-Di-O-acyl-1-O-(6-O-alpha-D-galactosyl-beta-D-galactosyl)-D- glycerol + H2O <-> MGDG + alpha-D-Galactose | cytosol | 3.2.1.22 | era:ERE_24710 | -
Phosphatidylglycerol:Membrane-Derived-Oligosaccharide-D-Glucose Glycerophosphotransferase | Phosphatidylglycerol + Diglucosyl-diacylglycerol <-> Glycerophosphoglycoglycerolipid + 1,2-Diacyl-sn-glycerol | cytosol | 2.7.8.20 | pbd:PBOR_14170 or pll:I858_003805 or tsg:HLK68_00145 or pmat:BBI11_05150 | -
UDPglucose:1,2-diacylglycerol 3-D-glucosyltransferase | UDP-glucose + 1,2-Diacyl-sn-glycerol <-> Glcbeta1->3acyl2Gro + UDP | cytosol | 2.4.1.157, 2.4.1.336 | clg:Calag_0312 or ere:EUBREC_2007 | -
Diglucosyl diacylglycerol synthase | UDP-glucose + Glcbeta1->3acyl2Gro <-> Diglucosyl-diacylglycerol + UDP | cytosol | 2.4.1.-, 2.4.1.315 | ere:EUBREC_2007 | -
ATP:1,2-diacylglycerol 3-phosphotransferase | ATP + 1,2-Diacyl-sn-glycerol <-> 1,2-diacyl-sn-glycerol 3-phosphate + ADP + H+ | cytosol | 2.7.1.107 | apr:Apre_0330 or csci:HDCHBGLK_00663 or era:ERE_23200 | -